# Peroxisome - Aggregatibacter actinomycetemcomitans NUM4039
KEGG pathway aacn04146
Organism: Aggregatibacter actinomycetemcomitans NUM4039 (Prokaryotes > Bacteria > other Gammaproteobacteria > Aggregatibacter)
The steps and any description are KEGG's general ones. This genome's genes are matched to them by orthology.
Class: Cellular Processes > Transport and catabolism

Genes:
* AANUM_1111: AMP-binding enzyme [K01897; EC 6.2.1.3]
* AANUM_1649: long-chain-fatty-acid--CoA ligase [K01897; EC 6.2.1.3]
* AANUM_0718: NADH pyrophosphatase [K03426; EC 3.6.1.22]
* katA (AANUM_1117): catalase [K03781; EC 1.11.1.6]
* sodC (AANUM_0005): superoxide dismutase, Cu-Zn [K04565; EC 1.15.1.1]
* AANUM_0052: superoxide dismutase [K04564; EC 1.15.1.1]
